# Cardiolipin Biosynthesis CL(20:5(5Z,8Z,11Z,14Z,17Z)/18:0/18:4(6Z,9Z,12Z,15Z)/20:4(5Z,8Z,11Z,14Z)) (SMP0695095)

Organism: Rattus norvegicus
Category: Metabolite Pathway / Metabolic

## Description
Cardiolipin (CL) is an important component of the inner mitochondrial membrane where it constitutes about 20% of the total lipid composition. It is essential for the optimal function of numerous enzymes that are involved in mitochondrial energy metabolism (Wikipedia). Cardiolipin biosynthesis occurs mainly in the mitochondria, but there also exists an alternative synthesis route for CDP-diacylglycerol that takes place in the endoplasmic reticulum. This second route may supplement this pathway. All membrane-localized enzymes are coloured dark green in the image. First, dihydroxyacetone phosphate (or glycerone phosphate) from glycolysis is used by the cytosolic enzyme glycerol-3-phosphate dehydrogenase [NAD(+)] to synthesize sn-glycerol 3-phosphate. Second, the mitochondrial outer membrane enzyme glycerol-3-phosphate acyltransferase esterifies an acyl-group to the sn-1 position of sn-glycerol 3-phosphate to form 1-acyl-sn-glycerol 3-phosphate (lysophosphatidic acid or LPA). Third, the enzyme 1-acyl-sn-glycerol-3-phosphate acyltransferase converts LPA into phosphatidic acid (PA or 1,2-diacyl-sn-glycerol 3-phosphate) by esterifying an acyl-group to the sn-2 position of the glycerol backbone. PA is then transferred to the inner mitochondrial membrane to continue cardiolipin synthesis. Fourth, magnesium-dependent phosphatidate cytidylyltransferase catalyzes the conversion of PA into CDP-diacylglycerol. Fifth, CDP-diacylglycerol--glycerol-3-phosphate 3-phosphatidyltransferase synthesizes phosphatidylglycerophosphate (PGP). Sixth, phosphatidylglycerophosphatase and protein-tyrosine phosphatase dephosphorylates PGP to form phosphatidylglycerol (PG). Last, cardiolipin synthase catalyzes the synthesis of cardiolipin by transferring a phosphatidyl group from a second CDP-diacylglycerol to PG. It requires a divalent metal cation cofactor.

## References
PMID 15057822, PMID 22673903, PMID 15489334, PMID 15632090